One subsystem of 1348662.3 (emmamglass/ProbioticsAndWomensHealth), a genome-scale metabolic model of Corynebacterium argentoratense DSM 44202: 24 reactions and 21 genes.
The model file names no subsystems; reactions are grouped by the subsystem or pathway that their identifiers have in BiGG, VMH, KEGG or MetaCyc, so a group may be only a fragment of its pathway.
Identifiers like ssyi:EKG83_28255 are KEGG genes, often of other species, which seem to stand in for this genome's matching genes.

- Succinyl-CoA + L-Homoserine -> O-Succinyl-L-homoserine + CoA in the cytosol. Homoserine O-Succinyltransferase (EC 2.3.1.46), encoded by ssyi:EKG83_28255 or caz:CARG_07895.
- H2O + O-Succinyl-L-homoserine -> NH3 + Succinate + H+ + 2-Oxobutyrate in the cytosol. METBALT-RXN (EC 2.5.1.48, 4.3.1.-), encoded by caz:CARG_07655.
- L-Cysteine + O-Succinyl-L-homoserine -> Succinate + H+ + (2R)-2-azaniumyl-4-{[(2R)-2-azaniumyl-2-carboxylatoethyl]sulfanyl}butanoate in the cytosol. O-Succinylhomoserine (Thiol)-Lyase (EC 2.5.1.48, 4.2.99.9), encoded by caz:CARG_07655.
- (2R)-2-azaniumyl-4-{[(2R)-2-azaniumyl-2-carboxylatoethyl]sulfanyl}butanoate + H2O -> NH3 + Pyruvate + Homocysteine in the cytosol. Beta-cystathionase (EC 4.4.1.8), encoded by caz:CARG_07245.
- Sulfite + Mercaptopyruvate <-> Pyruvate + H2S2O3 in the cytosol. 3-Mercaptopyruvate:cyanide sulfurtransferase (EC 2.8.1.2), encoded by bri:FDF13_08965 or caz:CARG_07735 or caz:CARG_08950 or caz:CARG_04510.
- L-Cystine + H2O <-> Thiocysteine + NH3 + Pyruvate in the cytosol. L-Cystine L-Cysteine-Lyase (Deaminating) (EC 4.4.1.1, 4.4.1.8), encoded by caz:CARG_07245.
- H2O + S-Adenosyl-homocysteine <-> Homocysteine + Adenosine in the cytosol. ADENOSYLHOMOCYSTEINASE-RXN (EC 3.3.1.1), encoded by caz:CARG_01810.
- 5-Methyltetrahydrofolate + Homocysteine <-> L-Methionine + Tetrahydrofolate in the cytosol. 5-Methyltetrahydrofolate:L-homocysteine S-methyltransferase (EC 2.1.1.13), encoded by daa:AKL17_2636 or caz:CARG_04860.
- H2O + ATP + L-Methionine -> Phosphate + PPi + S-Adenosyl-L-methionine + H+ in the cytosol. Methionine Adenosyltransferase (EC 2.5.1.6), encoded by caz:CARG_05185.
- DNA cytosine + S-Adenosyl-L-methionine <-> DNA 5-methylcytosine + S-Adenosyl-homocysteine + H+ in the cytosol. DNA (cytosine-5-)-methyltransferase (EC 2.1.1.37), encoded by ank:AnaeK_3948.
- H2O + S-Adenosyl-homocysteine <-> S-Ribosylhomocysteine + Adenine in the cytosol. S-Adenosyl-L-homocysteine homocysteinylribohydrolase (EC 3.2.2.9), encoded by bagr:BA6348_10110.
- 5-Methylthioadenosine + H2O <-> 5-Methylthio-D-ribose + Adenine in the cytosol. 5'-methylthioadenosine nucleosidase (EC 3.2.2.16, 3.2.2.9), encoded by bagr:BA6348_10110.
- Acetyl-CoA + L-Homoserine -> O-Acetyl-L-homoserine + CoA in the cytosol. Acetyl-CoA:L-homoserine O-acetyltransferase (EC 2.3.1.31), encoded by ssyi:EKG83_28255 or caz:CARG_07895.
- H2S + O-Acetyl-L-homoserine -> Acetate + Homocysteine in the cytosol. O-Acetyl-L-Homoserine:Hydrogen Sulfide S-(3-Amino-3-Carboxypropyl)Transferase (EC 2.5.1.49, 4.2.99.10), encoded by caz:CARG_07860.
- L-Cysteine + O-Acetyl-L-homoserine -> Acetate + H+ + Cystathionine in the cytosol. O-Acetyl-L-Homoserine Succinate-Lyase (Adding Cysteine) (EC 2.5.1.48), encoded by caz:CARG_07655.
- 3-Mercaptolactate + NAD <-> Mercaptopyruvate + NADH + H+ in the cytosol. 3-Mercaptolactate:NAD+ oxidoreductase (EC 1.1.1.27), encoded by caz:CARG_09325.
- L-Glutamate + Mercaptopyruvate <-> 2-Oxoglutarate + L-Cysteine in the cytosol. CGT (EC 2.6.1.1, 2.6.1.3), encoded by sti:Sthe_0843.
- L-Cysteate + 2-Oxoglutarate <-> L-Glutamate + 3-Sulfopyruvate in the cytosol. L-Cysteate:2-oxoglutarate aminotransferase (EC 2.6.1.1), encoded by sti:Sthe_0843.
- 3-Sulfinoalanine + 2-Oxoglutarate <-> 3-Sulfinopyruvate + L-Glutamate in the cytosol. 3-Sulfino-L-Alanine:2-Oxoglutarate Aminotransferase (EC 2.6.1.1), encoded by sti:Sthe_0843.
- (2R)-3-Sulfolactate + NAD <-> 3-Sulfopyruvate + NADH + H+ in the cytosol. (R)-2-hydroxyacid:NAD+ oxidoreductase (EC 1.1.1.272, 1.1.1.337), encoded by caz:CARG_07565.
- H2O + L-Cysteine -> H2S + NH3 + Pyruvate + H+ in the cytosol. L-Cysteine Hydrogen-Sulfide-Lyase (Deaminating; Pyruvate-Forming) (EC 4.1.99.1, 4.4.1.1, 4.4.1.28), encoded by caz:CARG_07245.
- H2S + O-Acetyl-L-serine -> Acetate + L-Cysteine in the cytosol. Cysteine Synthase (EC 2.5.1.47, 2.5.1.65), encoded by caz:CARG_08310.
- Acetyl-CoA + L-Serine <-> O-Acetyl-L-serine + CoA in the cytosol. Serine Acetyltransferase (EC 2.3.1.30), encoded by caz:CARG_08305.
- L-Serine <-> Dehydroalanine + H2O in the cytosol. L-Serine hydro-lyase (deaminating) (EC 4.3.1.17), encoded by caqu:CAQU_03985.

Subsystem: Cysteine and methionine metabolism